Path2Models BMID000000142085: Caprolactam degradation
Organism: Salmonella enterica subsp. enterica serovar Heidelberg str. B182
2 reactions and 2 genes.
The model assigns no subsystems; reactions are grouped by the KEGG pathway of their KEGG reaction, so a group may be only a fragment of its pathway. Arrows are two-way because the pipeline did not curate directions.

1. (S)-3-hydroxyacyl-CoA:NAD+ oxidoreductase (MNXR60328_i), EC 1.1.1.157, 1.1.1.35
   H(+) + NADH(2-) + 3-oxoadipyl-CoA(5-) ⇌ 3-hydroxyadipyl-CoA + NAD(+)  (intracellular)
   Genes: SU5_02983 or SU5_091

2. (3S)-3-hydroxyacyl-CoA hydro-lyase (MNXR60329_i), EC 4.2.1.17
   H2O + 2,3-didehydroadipoyl-CoA ⇌ 3-hydroxyadipyl-CoA  (intracellular)
   Genes: SU5_02983 or SU5_091